Model Exported from COBRA Toolbox (emilpaulitz/PCM): genome-scale metabolic model of an organism or community that the file does not name
File Helianthus_annuus.pcm.v1.xml in the GitHub repository emilpaulitz/PCM.

The model has 1300 reactions, 1257 metabolites and 1302 genes. Metabolites by compartment: chloroplast 972, chloroplastMembrane 99, plastoglobuli 96, cytosol 77, outerChloroplastEnvelopeMembrane 12, thylakoidLumen 1.

Subsystems (reactions, genes):
- SLIME pseudo reaction: 210, 0
- Reactions with no subsystem: 110, 212
- transport: 82, 8
- export: 52, 0
- fatty acid synthesis: 50, 35
- 2-Oxocarboxylic acid metabolism: 49, 83
- Nucleotide metabolism: 47, 52
- Purine metabolism: 41, 68
- Carotenoid metabolism: 36, 9
- Pyrimidine metabolism: 32, 68
- porphyrin and chlorophyll metabolism: 28, 45
- Arginine and proline metabolism: 27, 70
- Starch and sucrose metabolism: 25, 45
- Cysteine and methionine metabolism: 25, 39
- import: 25, 0
- Alanine, aspartate and glutamate metabolism: 23, 60
- Valine, leucine and isoleucine biosynthesis: 22, 31
- terpenoid backbone biosynthesis: 22, 48
- exchange: 21, 0
- Calvin-Benson cycle: 19, 68
- Aminoacyl-tRNA biosynthesis: 19, 14
- Metabolism of xenobiotics by cytochrome P450: 18, 1
- Pyruvate metabolism: 16, 43
- Glycine, serine and threonine metabolism: 16, 37
- galactolipid synthesis, prokaryotic pathway: 16, 3
- Phenylalanine, tyrosine and tryptophan biosynthesis: 15, 33
- pseudo reaction: 13, 0
- Glycolysis / Gluconeogenesis: 13, 39
- Ubiquinone and other terpenoid-quinone biosynthesis: 13, 5
- Pantothenate and CoA biosynthesis: 12, 21
- Nicotinate and nicotinamide metabolism: 12, 49
- Histidine metabolism: 12, 15
- Valine, leucine and isoleucine degradation: 12, 40
- Riboflavin metabolism: 11, 9
- Fructose and mannose metabolism: 11, 38
- MetaCyc:Calvin-Benson-Bassham cycle: 11, 51
- Phylloquinone biosynthesis: 11, 1
- MetaCyc:gluconeogenesis I: 10, 38
- MetaCyc:glycolysis I (from glucose 6-phosphate): 10, 40
- Pentose phosphate pathway: 10, 15
- Galactose metabolism: 10, 14
- MetaCyc:L-histidine biosynthesis: 10, 12
- Glyoxylate and dicarboxylate metabolism: 9, 31
- MetaCyc:glycolysis II (from fructose 6-phosphate): 9, 38
- Propanoate metabolism: 9, 23
- MetaCyc:L-arginine biosynthesis II (acetyl cycle): 9, 20
- Glucosinolate biosynthesis: 9, 7
- MetaCyc:methylerythritol phosphate pathway II: 9, 22
- galactolipid synthesis, eukaryotic pathway: 9, 3
- Nitrogen metabolism: 8, 16
- Water-water cycle: 8, 67
- Glutathione metabolism: 8, 14
- Butanoate metabolism: 8, 28
- photorespiration: 8, 19
- Lysine biosynthesis: 8, 11
- glycerophospholipid metabolism: 8, 11
- Oxidative phosphate pentose cycle: 8, 27
- Strigol biosynthesis: 8, 4
- MetaCyc:L-valine biosynthesis: 7, 15
- Tyrosine metabolism: 7, 16
- MetaCyc:L-lysine biosynthesis VI: 7, 13
- MetaCyc:Rubisco shunt: 7, 31
- MetaCyc:glycolysis IV: 7, 32
- MetaCyc:sucrose biosynthesis I (from photosynthesis): 7, 35
- Inositol phosphate metabolism: 7, 6
- Shikimate Pathway: 7, 19
- IMP synthesis: 7, 11
- MetaCyc:2-carboxy-1,4-naphthoquinol biosynthesis: 7, 1
- Biosynthesis of various nucleotide sugars: 7, 17
- MetaCyc:NAD de novo biosynthesis I: 6, 9
- MetaCyc:L-tryptophan biosynthesis: 6, 13
- MetaCyc:L-leucine biosynthesis: 6, 11
- MetaCyc:methylerythritol phosphate pathway I: 6, 15
- Lightreactions: 6, 99
- Selenocompound metabolism: 6, 15
- starch degradation: 6, 12
- terpenoid backbone biosynthesis, MEP/DOXP pathway: 6, 14
- THF biosynthesis: 6, 7
- cytokinin biosynthesis: 6, 2
- MetaCyc:1,4-dihydroxy-2-naphthoate biosynthesis II (plants): 6, 0
- MetaCyc:NAD salvage (plants): 6, 44
- C5-Branched dibasic acid metabolism: 5, 10
- MetaCyc:L-citrulline biosynthesis: 5, 14
- MetaCyc:flavin biosynthesis I (bacteria and plants): 5, 7
- Sulfur metabolism: 5, 7
- MetaCyc:urea cycle: 5, 10
- MetaCyc:inosine-5'-phosphate biosynthesis II: 5, 5
- MetaCyc:chorismate biosynthesis from 3-dehydroquinate: 5, 5
- MetaCyc:L-ornithine biosynthesis I: 5, 6
- MetaCyc:sucrose biosynthesis II: 5, 15
- ABA precursors: 5, 1
- Thiamine metabolism: 5, 8
- MetaCyc:D-galactose degradation I (Leloir pathway): 5, 6
- starch synthesis: 5, 14
- glycerolipid metabolism: 5, 5
- lipid remodeling, cold stress: 5, 0
- MetaCyc:tetrahydrofolate biosynthesis II: 5, 11
- Plastoquinone biosynthesis: 5, 15
- Tryptophan metabolism: 5, 37
- Ascorbate and aldarate metabolism: 5, 18
- Biotin metabolism: 5, 4
- MetaCyc:adenosine nucleotides degradation I: 5, 11
- MetaCyc:nitrogen remobilization from senescing leaves: 4, 23
- MetaCyc:pyrimidine ribonucleotides interconversion: 4, 2
- MetaCyc:guanosine ribonucleotides de novo biosynthesis: 4, 3
- MetaCyc:TCA cycle II (plants and fungi): 4, 17
- MetaCyc:TCA cycle variation V (plant): 4, 17
- MetaCyc:pentose phosphate pathway (oxidative branch) I: 4, 14
- MetaCyc:gamma-glutamyl cycle (plant pathway): 4, 9
- MetaCyc:5-aminoimidazole ribonucleotide biosynthesis I: 4, 12
- MetaCyc:L-arginine biosynthesis I (via L-ornithine): 4, 8
- MetaCyc:L-leucine degradation I: 4, 14
- MetaCyc:UMP biosynthesis I: 4, 6
- MetaCyc:L-phenylalanine biosynthesis II: 4, 9
- MetaCyc:L-isoleucine degradation I: 4, 13
- MetaCyc:tetrapyrrole biosynthesis I (from glutamate): 4, 9
- MetaCyc:UDP-N-acetyl-D-glucosamine biosynthesis II: 4, 8
- MetaCyc:starch biosynthesis: 4, 13
- MetaCyc:sucrose degradation II (sucrose synthase): 4, 8
- MetaCyc:3,8-divinyl-chlorophyllide a biosynthesis I (aerobic, light-dependent): 4, 10
- MetaCyc:heme b biosynthesis I (aerobic): 4, 9
- MetaCyc:dTDP-beta-L-rhamnose biosynthesis: 4, 7
- MetaCyc:NAD(P)/NADPH interconversion: 4, 8
- MetaCyc:stachyose degradation: 4, 6
- MetaCyc:palmitate biosynthesis II (type II fatty acid synthase): 4, 1
- MetaCyc:palmitate biosynthesis III: 4, 1
- MetaCyc:S-methyl-5-thio-alpha-D-ribose 1-phosphate degradation I: 4, 6
- MetaCyc:pyrimidine deoxyribonucleotides de novo biosynthesis I: 4, 1
- MetaCyc:pyrimidine deoxyribonucleotides de novo biosynthesis II: 4, 1
- Porphyrin metabolism: 4, 9
- MetaCyc:vitamin E biosynthesis (tocopherols): 4, 4
- MetaCyc:NAD salvage pathway V (PNC V cycle): 4, 35
- MetaCyc:Inorganic Nitrogen Assimilation: 3, 18
- MetaCyc:adenosine ribonucleotides de novo biosynthesis: 3, 4
- MetaCyc:glyoxylate cycle: 3, 13
- MetaCyc:L-serine biosynthesis I: 3, 7
- MetaCyc:L-phenylalanine degradation III: 3, 16
- MetaCyc:pentose phosphate pathway (non-oxidative branch) I: 3, 12
- MetaCyc:mevalonate pathway I (eukaryotes and bacteria): 3, 7
- MetaCyc:purine deoxyribonucleosides salvage: 3, 4
- MetaCyc:L-valine degradation I: 3, 24
- MetaCyc:photorespiration I: 3, 9
- MetaCyc:photorespiration III: 3, 9
- MetaCyc:ornithine-citrulline shuttle: 3, 12
- MetaCyc:L-isoleucine biosynthesis I (from threonine): 3, 9
- MetaCyc:L-Ndelta-acetylornithine biosynthesis: 3, 1
- MetaCyc:L-arginine degradation VI (arginase 2 pathway): 3, 1
- MetaCyc:glucose and glucose-1-phosphate degradation: 3, 4
- MetaCyc:assimilatory sulfate reduction II: 3, 12
- sulfur assimilation: 3, 12
- MetaCyc:assimilatory sulfate reduction IV: 3, 11
- MetaCyc:D-galactose detoxification: 3, 6
- lysine synthesis: 3, 4
- diacylglycerol synthesis, chloroplast: 3, 0
- MetaCyc:trans-zeatin biosynthesis: 3, 2
- Exchange and demand reactions: 3, 0
- MetaCyc:pyrimidine ribonucleosides salvage I: 3, 4
- MetaCyc:L-tyrosine degradation I: 3, 19
- Vitamin B6 metabolism: 3, 10
- MetaCyc:phytyl diphosphate biosynthesis: 3, 3
- Phenylpropanoid biosynthesis: 3, 9
- MetaCyc:phylloquinol biosynthesis: 3, 1
- MetaCyc:uracil degradation I (reductive): 3, 1
- Steroid biosynthesis: 3, 15
- Chlorocyclohexane and chlorobenzene degradation: 3, 3
- MetaCyc:allantoin degradation to ureidoglycolate II (ammonia producing): 3, 5
- Cyanoamino acid metabolism: 3, 10
- MetaCyc:L-glutamate degradation IV: 3, 12
- MetaCyc:5-deoxystrigol biosynthesis: 3, 3
- MetaCyc:ammonia assimilation cycle II: 2, 18
- MetaCyc:glutamate-glutamine shuttle: 2, 18
- Isoquinoline alkaloid biosynthesis: 2, 2
- MetaCyc:ammonia assimilation cycle I: 2, 14
- MetaCyc:glutathione-peroxide redox reactions: 2, 2
- MetaCyc:UTP and CTP de novo biosynthesis: 2, 2
- MetaCyc:L-alanine degradation II (to D-lactate): 2, 9
- MetaCyc:reactive oxygen species degradation: 2, 4
- MetaCyc:malate-oxaloacetate shuttle II: 2, 4
- MetaCyc:L-homoserine biosynthesis: 2, 8
- MetaCyc:CMP phosphorylation: 2, 1
- MetaCyc:glutathione biosynthesis: 2, 4
- MetaCyc:beta-alanine biosynthesis II: 2, 2
- MetaCyc:L-citrulline degradation: 2, 5
- MetaCyc:L-threonine biosynthesis: 2, 8
- Fatty acid metabolism: 2, 7
- MetaCyc:L-tyrosine biosynthesis II: 2, 4
- MetaCyc:3-dehydroquinate biosynthesis I: 2, 14
- MetaCyc:GDP-mannose biosynthesis: 2, 4
- MetaCyc:sucrose degradation III (sucrose invertase): 2, 4
- MetaCyc:L-proline biosynthesis III (from L-ornithine): 2, 0
- MetaCyc:seleno-amino acid biosynthesis (plants): 2, 3
- MetaCyc:beta-carotene biosynthesis: 2, 1
- MetaCyc:L-methionine biosynthesis II: 2, 2
- MetaCyc:S-adenosyl-L-methionine salvage II: 2, 3
- MetaCyc:violaxanthin, antheraxanthin and zeaxanthin interconversion: 2, 0
- MetaCyc:neoxanthin biosynthesis: 2, 1
- MetaCyc:zeaxanthin biosynthesis: 2, 1
- MetaCyc:GDP-alpha-D-glucose biosynthesis: 2, 4
- MetaCyc:UDP-alpha-D-glucose biosynthesis: 2, 4
- MetaCyc:cyanate degradation: 2, 2
- MetaCyc:sulfate activation for sulfonation: 2, 7
- THF recycling: 2, 3
- NAD synthesis: 2, 4
- pyruvate decarboxylation: 2, 8
- lysophosphatidic acid synthesis, chloroplast: 2, 1
- phosphatidic acid synthesis, chloroplast: 2, 0
- phosphatidylglycerol synthesis, chloroplast: 2, 2
- sulfolipid synthesis, prokaryotic pathway: 2, 3
- sulfolipid synthesis, eukaryotic pathway: 2, 3
- MetaCyc:trans, trans-farnesyl diphosphate biosynthesis: 2, 1
- MetaCyc:polyisoprenoid biosynthesis: 2, 3
- MetaCyc:alpha-carotene biosynthesis: 2, 1
- MetaCyc:4-aminobenzoate biosynthesis I: 2, 7
- MetaCyc:nitric oxide biosynthesis I (plants): 2, 1
- MetaCyc:gamma-glutamyl cycle: 2, 5
- MetaCyc:pyrimidine salvage pathway: 2, 3
- MetaCyc:D-myo-inositol (1,4,5)-trisphosphate degradation: 2, 3
- MetaCyc:methylglyoxal degradation I: 2, 5
- MetaCyc:methylglyoxal degradation VIII: 2, 5
- MetaCyc:pyrimidine deoxyribonucleotide phosphorylation: 2, 1
- MetaCyc:trans-lycopene biosynthesis II (oxygenic phototrophs and green sulfur bacteria): 2, 2
- MetaCyc:L-arginine degradation I (arginase pathway): 2, 1
- Salicylic acid biosynthesis: 2, 0
- MetaCyc:UTP and CTP dephosphorylation I: 2, 3
- MetaCyc:phosphopantothenate biosynthesis I: 2, 3
- Degradation of aromatic compounds: 2, 2
- Phosphonate and phosphinate metabolism: 2, 8
- Styrene degradation: 2, 37
- MetaCyc:mannitol biosynthesis: 2, 4
- MetaCyc:coenzyme A biosynthesis II (eukaryotic): 2, 2
- MetaCyc:pseudouridine degradation: 2, 9
- MetaCyc:allantoin degradation to glyoxylate II: 2, 3
- MetaCyc:biotin biosynthesis from 8-amino-7-oxononanoate I: 2, 2
- Polyketide sugar unit biosynthesis: 2, 3
- MetaCyc:6-hydroxymethyl-dihydropterin diphosphate biosynthesis I: 2, 4
- MetaCyc:allantoin degradation to ureidoglycolate I (urea producing): 2, 2
- MetaCyc:4-aminobutanoate degradation I: 2, 5
- MetaCyc:ketogenesis: 2, 7
- MetaCyc:S-methyl-5'-thioadenosine degradation I: 2, 4
- MetaCyc:cyanide detoxification I: 2, 6
- Pentose and glucuronate interconversions: 2, 5
- Sphingolipid metabolism: 2, 5
- MetaCyc:L-glutamate biosynthesis V: 1, 10
- MetaCyc:L-glutamate biosynthesis IV: 1, 6
- MetaCyc:glycine degradation: 1, 2
- MetaCyc:ethanol degradation II: 1, 2
- MetaCyc:L-glutamine degradation I: 1, 12
- MetaCyc:L-alanine biosynthesis II: 1, 3
- MetaCyc:L-alanine degradation III: 1, 3
- MetaCyc:superoxide radicals degradation: 1, 3
- MetaCyc:malate-oxaloacetate shuttle I: 1, 2
- MetaCyc:L-aspartate biosynthesis: 1, 6
- MetaCyc:L-aspartate degradation I: 1, 6
- MetaCyc:glycerol-3-phosphate shuttle: 1, 4
- MetaCyc:L-cysteine biosynthesis I: 1, 2
- MetaCyc:adenosine deoxyribonucleotides de novo biosynthesis I: 1, 1
- MetaCyc:photosynthesis light reactions I (plastocyanin): 1, 2
- MetaCyc:L-phenylalanine biosynthesis III (cytosolic, plants): 1, 5
- MetaCyc:gallate biosynthesis: 1, 0
- MetaCyc:L-proline biosynthesis I (from L-glutamate): 1, 0
- MetaCyc:L-proline degradation I: 1, 0
- MetaCyc:abscisic acid biosynthesis: 1, 0
- Lysine degradation: 1, 6
- MetaCyc:ascorbate glutathione cycle: 1, 1
- MetaCyc:CO2 fixation into oxaloacetate (anaplerotic): 1, 1
- UMP synthesis: 1, 3
- MetaCyc:L-glutamine biosynthesis I: 1, 8
- glutamine synthesis: 1, 8
- MetaCyc:NADP biosynthesis: 1, 1
- NADP synthesis: 1, 1
- pyrophosphate recycling: 1, 3
- PRPP synthesis: 1, 8
- MetaCyc:UDP-alpha-D-galactose biosynthesis: 1, 0
- UDP-galactose synthesis: 1, 0
- CDP-diacylglycerol synthesis, chloroplast: 1, 0
- phosphatidylglycerophosphate synthesis, chloroplast: 1, 1
- MetaCyc:sulfoquinovosyl diacylglycerol biosynthesis: 1, 1
- lipid remodeling, heat shock stress: 1, 0
- MetaCyc:geranyl diphosphate biosynthesis: 1, 1
- MetaCyc:geranylgeranyl diphosphate biosynthesis: 1, 4
- MetaCyc:plaunotol biosynthesis: 1, 4
- Redox cofactors: 1, 0
- MetaCyc:lutein biosynthesis: 1, 1
- MetaCyc:L-asparagine biosynthesis I: 1, 0
- MetaCyc:adenine and adenosine salvage II: 1, 1
- MetaCyc:3-(4-hydroxyphenyl)pyruvate biosynthesis: 1, 9
- MetaCyc:glutathione degradation: 1, 3
- MetaCyc:phytate degradation I: 1, 2
- MetaCyc:myo-inositol biosynthesis: 1, 2
- MetaCyc:guanosine deoxyribonucleotides de novo biosynthesis I: 1, 1
- MetaCyc:lysine degradation II: 1, 5
- MetaCyc:lysine degradation III: 1, 5
- MetaCyc:detoxification of reactive carbonyls in chloroplasts: 1, 5
- MetaCyc:methylglyoxal degradation III: 1, 5
- MetaCyc:selenate reduction: 1, 5
- MetaCyc:rubber biosynthesis: 1, 3
- Carotenoid biosynthesis: 1, 1
- MetaCyc:D-sorbitol degradation I: 1, 2
- MetaCyc:nonaprenyl diphosphate biosynthesis I: 1, 1
- MetaCyc:nonaprenyl diphosphate biosynthesis II: 1, 3
- MetaCyc:putrescine biosynthesis III: 1, 1
- MetaCyc:salicylate biosynthesis I: 1, 0
- MetaCyc:salicylate biosynthesis II: 1, 0
- MetaCyc:pyrimidine nucleobases salvage I: 1, 1
- MetaCyc:4-amino-2-methyl-5-diphosphomethylpyrimidine biosynthesis I: 1, 4
- MetaCyc:L-ascorbate biosynthesis I (plants, L-galactose pathway): 1, 1
- MetaCyc:L-glutamate degradation I: 1, 6
- MetaCyc:vitamin E biosynthesis (tocotrienols): 1, 2
- Diterpenoid biosynthesis: 1, 3
- MetaCyc:ent-kaurene biosynthesis I: 1, 3
- MetaCyc:putrescine biosynthesis I: 1, 1
- alpha-Linolenic acid metabolism: 1, 1
- MetaCyc:phytosterol biosynthesis (plants): 1, 1
- MetaCyc:L-ornithine biosynthesis II: 1, 0
- MetaCyc:guanosine nucleotides degradation I: 1, 3
- MetaCyc:guanosine nucleotides degradation II: 1, 3
- MetaCyc:salidroside biosynthesis: 1, 2
- MetaCyc:hexaprenyl diphosphate biosynthesis: 1, 3
- MetaCyc:homocysteine and cysteine interconversion: 1, 3
- MetaCyc:heptaprenyl diphosphate biosynthesis: 1, 3
- Pinene, camphor and geraniol degradation: 1, 2
- MetaCyc:plastoquinol-9 biosynthesis I: 1, 1
- Sesquiterpenoid and triterpenoid biosynthesis: 1, 1
- Flavonoid biosynthesis: 1, 5
- MetaCyc:octaprenyl diphosphate biosynthesis: 1, 13
- MetaCyc:L-arginine degradation X (arginine monooxygenase pathway): 1, 28
- MetaCyc:indole-3-acetate biosynthesis II: 1, 28
- MetaCyc:pyrimidine deoxyribonucleotides dephosphorylation: 1, 0
- MetaCyc:1D-myo-inositol hexakisphosphate biosynthesis III (Spirodela polyrrhiza): 1, 0
- MetaCyc:UDP-beta-L-arabinose biosynthesis I (from UDP-alpha-D-xylose): 1, 4
- MetaCyc:tetrahydrofolate biosynthesis I: 1, 0
- MetaCyc:UDP-alpha-D-galacturonate biosynthesis I (from UDP-D-glucuronate): 1, 9
- MetaCyc:phosphatidylethanolamine biosynthesis II: 1, 5
- MetaCyc:pyrimidine ribonucleosides salvage II: 1, 2
- MetaCyc:UDP-alpha-D-xylose biosynthesis: 1, 9
- MetaCyc:urea degradation II: 1, 1
- MetaCyc:GDP-L-fucose biosynthesis II (from L-fucose): 1, 2
- Aminobenzoate degradation: 1, 0
- MetaCyc:VTC2 cycle: 1, 3
- MetaCyc:UDP-alpha-D-galacturonate biosynthesis II (from D-galacturonate): 1, 2
- Steroid hormone biosynthesis: 1, 16
- Anthocyanin biosynthesis: 1, 22
- MetaCyc:anthocyanidin modification (Arabidopsis): 1, 22
- MetaCyc:GDP-L-fucose biosynthesis I (from GDP-D-mannose): 1, 2
- MetaCyc:L-asparagine degradation I: 1, 8
- MetaCyc:guanine and guanosine salvage III: 1, 0
- MetaCyc:4-aminobutanoate degradation IV: 1, 3
- MetaCyc:pyruvate fermentation to (S)-lactate: 1, 2
- MetaCyc:pyrimidine deoxyribonucleosides salvage: 1, 2
- MetaCyc:heme a biosynthesis: 1, 1
- Lipopolysaccharide biosynthesis: 1, 2
- MetaCyc:fructose 2,6-bisphosphate biosynthesis: 1, 4
- MetaCyc:cyanide degradation: 1, 2
- MetaCyc:cinnamate esters biosynthesis: 1, 19
- MetaCyc:D-mannose degradation I: 1, 2
- MetaCyc:mannitol degradation II: 1, 2
- MetaCyc:coniferin metabolism: 1, 0
- MetaCyc:glycerol degradation I: 1, 2
- MetaCyc:UDP-beta-L-rhamnose biosynthesis: 1, 3
- MetaCyc:L-serine biosynthesis II: 1, 2
- MetaCyc:UDP-alpha-D-glucuronate biosynthesis (from myo-inositol): 1, 1
- MetaCyc:trehalose biosynthesis I: 1, 13
- MetaCyc:glycine biosynthesis: 1, 2
- MetaCyc:UDP-alpha-D-glucuronate biosynthesis (from UDP-glucose): 1, 4
- MetaCyc:L-methionine degradation I (to L-homocysteine): 1, 2
- MetaCyc:sphingolipid biosynthesis (plants): 1, 3

Biomass reaction BiomassRxn (biomass): 5 H2O, water + 10 Adenosine 5-triphosphate + Nicotinamide adenine dinucleotide + 6 Nicotinamide adenine dinucleotide phosphate - reduced + 2.5 O2, oxygen + Glucose + 5 H+, proton + Pigments + Proteins + Lipid + Starch, X+5 glucose units + Secondary metabolites and precursors prod. in chloroplast => 5 Nicotinamide adenine dinucleotide phosphate + 10 Adenosine 5-diphosphate + 10 Orthophosphate

Biomass reaction PigmentPool (biomass): 0.1305 beta-Carotene + [PR010401] Chlorophyll_a + 0.3212 [PR010401] Chlorophyll_b + 0.0112 Zeaxanthin + 0.0112 Antheraxanthin + 0.1497 Lutein + 0.0596 neoxanthin + 0.0112 Violaxanthin => Pigments